One subsystem of Lactobacillus plantarum strain RI-393 (Tjmoutinho/Lactobacillus), a genome-scale metabolic model of Lactiplantibacillus plantarum: 4 reactions and 1 gene.
The model file names no subsystems; reactions are grouped by the subsystem or pathway that their identifiers have in BiGG, VMH, KEGG or MetaCyc, so a group may be only a fragment of its pathway.

1. rxn07312, EC 2.1.1.41
   S-Adenosyl-L-methionine + Cycloartenol <=> S-Adenosyl-homocysteine + H+ + 24-Methylenecycloartanol  (cytosol)
   Genes: 1590_._620_._peg_._2969

2. S-Adenosyl-L-methionine:zymosterol C-methyltransferase, EC 2.1.1.41
   S-Adenosyl-L-methionine + Zymosterol <=> S-Adenosyl-homocysteine + H+ + Fecosterol  (cytosol)
   Genes: 1590_._620_._peg_._2969

3. (S)-2,3-Epoxysqualene mutase (cyclizing, lanosterol-forming), EC 5.4.99.7
   Lanosterol => Squalene 2,3-oxide  (cytosol)

4. squalene,NADPH:oxygen oxidoreductase (2,3-epoxidizing), EC 1.14.13.132, 1.14.99.7
   H2O + NADP + Squalene 2,3-oxide => NADPH + O2 + H+ + Supraene  (cytosol)

Subsystem: Steroid biosynthesis